One subsystem of Scybalousia_sp900543675_corn_gapFilled_adapted (ParkinsonLab/Chicken_microbiome), a genome-scale metabolic model of an organism or community that the file does not name: 4 reactions and 1 gene.
The model file names no subsystems; reactions are grouped by the subsystem or pathway that their identifiers have in BiGG, VMH, KEGG or MetaCyc, so a group may be only a fragment of its pathway.

1. Plastoquinol:oxidized-plastocyanin oxidoreductase, EC 7.1.1.6, 1.10.9.1
   Plastoquinol-1 + 2 Oxidized plastocyanin => 2 H+ + 2 Reduced plastocyanin + Plastoquinone-1  (cytosol)
   Genes: k141_182_7248_8576

2. Plastoquinol:oxidized-plastocyanin oxidoreductase, EC 7.1.1.6, 1.10.9.1
   2 Oxidized plastocyanin + Plastoquinol-9 => 2 H+ + 2 Reduced plastocyanin + Plastoquinone A  (cytosol)
   Genes: k141_182_7248_8576

3. plastoquinol-plastocyanin reductase, EC 7.1.1.6, 1.10.9.1
   2 H+ [cytosol] + 2 Oxidized-Plastocyanins [cytosol] + (all-E)-2,3-dimethyl-5-(3,7,11,15,19,23,27,31,35-nonamethyl-2,6,10,14,18,22,26,30,34-hexatricontanonaenyl)-1,4-benzenediol [cytosol] => 4 H+ [extracellular space] + (all-E)-2,3-dimethyl-5-(3,7,11,15,19,23,27,31,35-nonamethyl-2,6,10,14,18,22,26,30,34-hexatricontanonaenyl)-2,5-cyclohexadiene-1-4-dione [cytosol] + 2 Plastocyanin-Reduced [cytosol]
   Genes: k141_182_7248_8576

4. plastoquinol-plastocyanin reductase, EC 7.1.1.6, 1.10.9.1
   2 Oxidized-Plastocyanins + plastoquinol A => 4 H+ + Plastoquinone A + 2 Plastocyanin-Reduced  (cytosol)
   Genes: k141_182_7248_8576

Subsystem: succinate to chytochrome c oxidase via cytochrome c6